One subsystem of AGORA2 Bacillus cereus MC118, a genome-scale metabolic model of Bacillus cereus MC118, version 2.01: 11 reactions and 9 genes.

1. Myo-Inositol 1-Phosphatase, EC 3.1.3.25
   H2O + 1D-myo-inositol 1-phosphate(2-) -> myo-inositol + phosphate  (cytosol)
   Genes: II1_RS08435

2. inositol 2 dehydrogenase, EC 1.1.1.18
   myo-inositol + NAD+ -> 2-Inosose + H+ + NADH  (cytosol)
   Genes: WP_002162036.1

3. 2-Inosose dehydratase, EC 4.2.1.44
   2-Inosose -> D-2,3-Diketo 4-deoxy-epi-inositol + H2O  (cytosol)
   Genes: II1_RS14495

4. D-2,3-Diketo 4-deoxy-epi-inositol dehydratase, EC 3.7.1
   D-2,3-Diketo 4-deoxy-epi-inositol + H2O -> 2-deoxy-5-keto-D-gluconic acid + H+  (cytosol)
   Genes: II1_RS14490

5. 5-deoxy-glucuronate isomerase (EC 5.3.1.-), EC 5.3.1.30
   5-Deoxy glucuronic acid <-> 2-deoxy-5-keto-D-gluconic acid  (cytosol)
   Genes: WP_002162027.1 or II1_RS14510

6. 2-Deoxy-5-Keto-D-gluconate kinase, EC 2.7.1.92
   ATP + 2-deoxy-5-keto-D-gluconic acid -> ADP + 6-phosphonato-5-dehydro-2-deoxy-D-gluconate(3-) + H+  (cytosol)
   Genes: (WP_002162027.1 or II1_RS14510) and II1_RS14480

7. 2-Deoxy-5-keto-D-gluconate 6-phosphate aldolase, EC 4.1.2.29
   6-phosphonato-5-dehydro-2-deoxy-D-gluconate(3-) -> Dihydroxyacetone phosphate + 3-oxopropanoate  (cytosol)
   Genes: II1_RS14505

8. D-2,3-Dikety 4-deoxy-epi-inisitol dehydratase, EC 3.7.1.22
   D-2,3-Diketo 4-deoxy-epi-inositol + H2O -> 5-Deoxy glucuronic acid + H+  (cytosol)
   Genes: II1_RS14490

9. Myo-Inositol 3-Phosphatase, EC 3.1.3.25
   H2O + 1D-myo-inositol 3-phosphate(2-) -> myo-inositol + phosphate  (cytosol)
   Genes: II1_RS08435

10. Myo-Inositol 4-Phosphatase, EC 3.1.3.25
   H2O + 1D-myo-inositol 4-phosphate(2-) -> myo-inositol + phosphate  (cytosol)
   Genes: II1_RS08435

11. ATP:1-phosphatidyl-1D-myo-inositol-4-phosphate 5-phosphotransferase
   ATP + 1-phosphatidyl-1D-myo-inositol 4-phosphate(3-) <-> ADP + H+ + phosphatidylinositol 4,5-bisphosphate  (cytosol)
   Genes: WP_002160495.1

Genes: II1_RS14495, WP_002162027.1, II1_RS14510, II1_RS14480, II1_RS14505, II1_RS14490, WP_002162036.1, II1_RS08435, WP_002160495.1

Subsystem: Inositol phosphate metabolism